One subsystem of ptrich_4.1 (samseaver/Biochem_Informed_Mechanistic_Gradient_Opt), a genome-scale metabolic model of an organism or community that the file does not name: 5 reactions and 8 genes.
The model file names no subsystems; reactions are grouped by the subsystem or pathway that their identifiers have in BiGG, VMH, KEGG or MetaCyc, so a group may be only a fragment of its pathway.

reaction | equation | compartment | EC | gene rule | PMID
NAD+ phosphohydrolase | H2O + NAD → AMP + 2 H+ + Nicotinamide ribonucleotide | stroma | 3.6.1.22, 3.6.1.9 | Potri.018G070400 or Potri.006G154200 | -
ATP:NAD+ 2'-phosphotransferase | ATP + NAD ⇌ NADP + ADP + H+ | stroma | 2.7.1.23 | Potri.002G078700 or Potri.005G182600 | -
L-aspartate oxidase | O2 + L-Aspartate → H2O2 + Iminoaspartate | stroma | 1.4.3.16 | Potri.001G348600 | -
quinolinate synthase | Glycerone-phosphate + Iminoaspartate → 2 H2O + Phosphate + H+ + Quinolinate | stroma | 2.5.1.72 | Potri.015G085300 | -
Nicotinate-nucleotide:pyrophosphate phosphoribosyltransferase | H+ + PRPP + Quinolinate → CO2 + PPi + Nicotinate ribonucleotide | stroma | 2.4.2.19 | Potri.008G128900 or Potri.010G113500 | -

Subsystem: Nicotinate and nicotinamide metabolism